output_orthofinder_from_HS (PaulineGHG/aucomana): fatty acid elongation -- saturated
Organism: an organism or community that the file does not name
5 reactions and 7 genes.

1. beta-hydroxyacyl-(acyl-carrier-protein) dehydratase FabA
   a (3R)-3-hydroxyacyl-[acyl-carrier protein] → H2O + a trans-2-enoyl-[acyl-carrier protein]  (cytosol)
   Genes: (SF0170) or (SF0954)

2. enoyl-(acyl-carrier-protein) reductase (NADH)
   a trans-2-enoyl-[acyl-carrier protein] + NADH + H+ → a 2,3,4-saturated fatty acyl-[acp] + NAD+  (cytosol)
   Genes: SF1293

3. 3-oxoacyl-[acyl-carrier-protein] synthase 3
   a 2,3,4-saturated fatty acyl-[acp] + a malonyl-[acp] + H+ → a 3-oxoacyl-[acp] + CO2 + a soluble [acyl-carrier protein]  (cytosol)
   Genes: (SF1099) or (SF2399) or (SF1095)

4. 3-oxoacyl-(acyl-carrier-protein) reductase
   a 3-oxoacyl-[acp] + NADPH + H+ → a (3R)-3-hydroxyacyl-[acyl-carrier protein] + NADP+  (cytosol)
   Genes: SF1097

5. 2,3,4-saturated fatty acyl-[acp] dehydrogenase
   NADPH + a trans-2-enoyl-[acyl-carrier protein] + H+ → a 2,3,4-saturated fatty acyl-[acp] + NADP+  (cytosol)
   Genes: SF1293

Genes: SF0170, SF0954, SF1097, SF1099, SF2399, SF1095, SF1293